Path2Models BMID000000142178: Nitrogen metabolism
Organism: butyrate-producing bacterium SSC/2
6 reactions and 8 genes.
The model assigns no subsystems; reactions are grouped by the KEGG pathway of their KEGG reaction, so a group may be only a fragment of its pathway. Arrows are two-way because the pipeline did not curate directions.

1. L-Glutamate:ammonia ligase (ADP-forming), EC 6.3.1.2
   H(+) + L-glutamine zwitterion + ADP + phosphate <=> NH4(+) + ATP + L-glutamate  (intracellular)
   Genes: CL2_09730 or CL2_17150

2. L-Glutamate:NADP+ oxidoreductase (transaminating), EC 1.4.1.13
   H(+) + 2-oxoglutarate + L-glutamine zwitterion + NADPH <=> NADP(+) + 2 L-glutamate  (intracellular)
   Genes: CL2_08850 or CL2_31010 or CL2_01740 or CL2_25750 or CL2_09650

3. L-glutamate:NAD+ oxidoreductase (transaminating), EC 1.4.1.14
   H(+) + NADH(2-) + 2-oxoglutarate + L-glutamine zwitterion <=> NAD(+) + 2 L-glutamate  (intracellular)
   Genes: CL2_08850 or CL2_31010 or CL2_01740 or CL2_25750 or CL2_09650

4. L-Glutamate:NADP+ oxidoreductase (deaminating), EC 1.4.1.13, 1.4.1.2, 1.4.1.3, 1.4.1.4
   H2O + NADP(+) + L-glutamate <=> H(+) + NH4(+) + 2-oxoglutarate + NADPH  (intracellular)
   Genes: CL2_01740 or CL2_08850 or CL2_25750 or CL2_31010

5. L-glutamate:NAD+ oxidoreductase (deaminating), EC 1.4.1.2, 1.4.1.3, 1.4.1.4
   H2O + NAD(+) + L-glutamate <=> H(+) + NADH(2-) + NH4(+) + 2-oxoglutarate  (intracellular)
   Genes: CL2_01740 or CL2_08850 or CL2_25750 or CL2_31010

6. carbonate hydro-lyase (carbon-dioxide-forming), EC 1.6.5.4, 4.2.1.1
   H(+) + bicarbonate <=> CO(2) + H2O  (intracellular)
   Genes: CL2_26520

Genes: CL2_08850, CL2_31010, CL2_01740, CL2_25750, CL2_09650, CL2_09730, CL2_17150, CL2_26520